Fatty acid biosynthesis in Gardnerella vaginalis
Subsystem of 2702.191 (emmamglass/PATHGENN), a genome-scale metabolic model of Gardnerella vaginalis. It holds 34 reactions and 6 genes.
The model file names no subsystems; reactions are grouped by the subsystem or pathway that their identifiers have in BiGG, VMH, KEGG or MetaCyc, so a group may be only a fragment of its pathway.
The model names genes by KEGG entries, such as gvh:HMPREF9231_0834. These are probably homologs, not this organism's own genes.

1. Acyl-Coenzyme A Ligase, EC 6.2.1.3
   Palmitate + ATP + CoA → Palmitoyl-CoA + PPi + AMP + H+  (cytosol)
   Genes: gvh:HMPREF9231_0834 or gvg:HMPREF0421_20952 or gvg:HMPREF0421_20805

2. (3R)-3-Hydroxypalmitoyl-[acyl-carrier-protein]:NADP+ oxidoreductase, EC 1.1.1.100, 2.3.1.85, 2.3.1.86
   R-3-hydroxypalmitoyl-acyl-carrierprotein- + NADP + 2 H+ ⇌ 3-oxohexadecanoyl-acp + NADPH  (cytosol)
   Genes: gvh:HMPREF9231_0565 or gvg:HMPREF0421_21228

3. 3-oxoacyl-[acyl-carrier-protein] synthase, EC 2.3.1.179, 2.3.1.180, 2.3.1.41
   Myristoyl-ACP + Malonyl-acyl-carrierprotein- ⇌ CO2 + 3-oxohexadecanoyl-acp + ACP  (cytosol)
   Genes: gvg:HMPREF0421_21228

4. Acetoacetyl-[Acyl-Carrier Protein] Synthase, EC 2.3.1.179, 2.3.1.180, 2.3.1.41
   Acetyl-ACP + Malonyl-acyl-carrierprotein- ⇌ CO2 + Acetoacetyl-ACP + ACP  (cytosol)
   Genes: gvg:HMPREF0421_21228

5. (3R)-3-Hydroxybutanoyl-[acyl-carrier protein]:NADP+ oxidoreductase, EC 1.1.1.100, 2.3.1.85, 2.3.1.86
   (R)-3-Hydroxybutanoyl-[acyl-carrier protein] + NADP ⇌ Acetoacetyl-ACP + NADPH  (cytosol)
   Genes: gvh:HMPREF9231_0565 or gvg:HMPREF0421_21228

6. 3-Oxoacyl-[Acyl-Carrier-Protein] Synthase Homolog, EC 2.3.1.-, 2.3.1.179, 2.3.1.41
   hexadecanoyl-acp + H+ + Malonyl-acyl-carrierprotein- ⇌ 3-Oxostearoyl-[acp] + CO2 + ACP  (cytosol)
   Genes: gvg:HMPREF0421_21228

7. Beta-Ketoacyl-Acp Synthetase, EC 2.3.1.179, 2.3.1.180, 2.3.1.41
   Dodecanoyl-ACP + Malonyl-acyl-carrierprotein- ⇌ CO2 + 3-oxotetradecanoyl-acp + ACP  (cytosol)
   Genes: gvg:HMPREF0421_21228

8. 3-Oxo-Meristoyl-[Acyl-Carrier Protein] Reductase, EC 1.1.1.100, 2.3.1.85, 2.3.1.86
   HMA + NADP ⇌ 3-oxotetradecanoyl-acp + NADPH  (cytosol)
   Genes: gvh:HMPREF9231_0565 or gvg:HMPREF0421_21228

9. 3-oxo-dodecanoyl-[acyl-carrier protein] synthase, EC 2.3.1.179, 2.3.1.180, 2.3.1.41
   Decanoyl-ACP + Malonyl-acyl-carrierprotein- ⇌ CO2 + 3-oxododecanoyl-acp + ACP  (cytosol)
   Genes: gvg:HMPREF0421_21228

10. 3-Oxo-Dodecanoyl-[Acyl-Carrier Protein] Reductase, EC 1.1.1.100, 2.3.1.85, 2.3.1.86
   D-3-Hydroxydodecanoyl-[acp] + NADP ⇌ 3-oxododecanoyl-acp + NADPH  (cytosol)
   Genes: gvh:HMPREF9231_0565 or gvg:HMPREF0421_21228

11. FabD, EC 2.3.1.39, 2.3.1.85, 2.3.1.86
   H+ + Malonyl-CoA + ACP ⇌ CoA + Malonyl-acyl-carrierprotein-  (cytosol)
   Genes: gvg:HMPREF0421_21228

12. 3-oxo-decanoyl-[acyl-carrier protein] synthase, EC 2.3.1.179, 2.3.1.180, 2.3.1.41
   Octanoyl-ACP + Malonyl-acyl-carrierprotein- ⇌ CO2 + 3-oxodecanoyl-acp + ACP  (cytosol)
   Genes: gvg:HMPREF0421_21228

13. (3R)-3-Hydroxydecanoyl-[acyl-carrier-protein]:NADP+ oxidoreductase, EC 1.1.1.100, 2.3.1.85, 2.3.1.86
   (R)-3-Hydroxydecanoyl-[acyl-carrier protein] + NADP ⇌ 3-oxodecanoyl-acp + NADPH + H+  (cytosol)
   Genes: gvh:HMPREF9231_0565 or gvg:HMPREF0421_21228

14. 3-oxoacyl-[acyl-carrier-protein] synthase III, beta-ketoacyl-ACP synthase III / 3-ketoacyl-acyl carrier protein synthase III (KAS III), EC 2.3.1.179, 2.3.1.180, 2.3.1.38
   Acetyl-CoA + ACP ⇌ CoA + Acetyl-ACP  (cytosol)
   Genes: gvg:HMPREF0421_21228

15. 3-oxo-hexanoyl-[acyl-carrier protein] synthase, EC 2.3.1.179, 2.3.1.180, 2.3.1.41
   Butyryl-ACP + Malonyl-acyl-carrierprotein- ⇌ CO2 + 3-Oxohexanoyl-[acp] + ACP  (cytosol)
   Genes: gvg:HMPREF0421_21228

16. 3-Hydroxyhexanoyl-[Acyl-Carrier Protein] Reductase, EC 1.1.1.100, 2.3.1.85, 2.3.1.86
   D-3-Hydroxyhexanoyl-[acp] + NADP ⇌ 3-Oxohexanoyl-[acp] + NADPH  (cytosol)
   Genes: gvh:HMPREF9231_0565 or gvg:HMPREF0421_21228

17. 3-oxo-octanoyl-[acyl-carrier protein] synthase, EC 2.3.1.179, 2.3.1.180, 2.3.1.41
   H+ + Hexanoyl-ACP + Malonyl-acyl-carrierprotein- ⇌ CO2 + 3-oxooctanoyl-acp + ACP  (cytosol)
   Genes: gvg:HMPREF0421_21228

18. (3R)-3-Hydroxyoctanoyl-[acyl-carrier-protein]:NADP+ oxidoreductase, EC 1.1.1.100, 2.3.1.85, 2.3.1.86
   (R)-3-Hydroxyoctanoyl-[acyl-carrier protein] + NADP ⇌ 3-oxooctanoyl-acp + NADPH + H+  (cytosol)
   Genes: gvh:HMPREF9231_0565 or gvg:HMPREF0421_21228

19. ACCOACr, EC 6.4.1.2
   ATP + Acetyl-CoA + H2CO3 → Malonyl-CoA + ADP + Phosphate + H+  (cytosol)
   Genes: gvg:HMPREF0421_21230

20. Trans Dodec-2-Enoyl-[Acp] Reductase, EC 1.3.1.9, 2.3.1.86
   Dodecanoyl-ACP + NAD ⇌ (2E)-Dodecenoyl-[acp] + NADH + 2 H+  (cytosol)
   Genes: gvg:HMPREF0421_21228

21. Fatty-Acid Synthase, EC 2.3.1.85, 2.3.1.86, 4.2.1.58
   D-3-Hydroxydodecanoyl-[acp] ⇌ H2O + (2E)-Dodecenoyl-[acp]  (cytosol)
   Genes: gvg:HMPREF0421_21228

22. 2enoyl-acp reductase (c10:0), EC 1.3.1.9, 2.3.1.86
   Decanoyl-ACP + NAD ⇌ (2E)-Decenoyl-[acp] + NADH + 2 H+  (cytosol)
   Genes: gvg:HMPREF0421_21228

23. Fatty-Acid Synthase, EC 2.3.1.85, 2.3.1.86, 4.2.1.58
   (R)-3-Hydroxydecanoyl-[acyl-carrier protein] ⇌ H2O + H+ + (2E)-Decenoyl-[acp]  (cytosol)
   Genes: gvg:HMPREF0421_21228

24. Fatty-Acid Synthase, EC 2.3.1.85, 2.3.1.86, 4.2.1.58
   (R)-3-Hydroxyoctanoyl-[acyl-carrier protein] ⇌ (2E)-Octenoyl-[acp] + H2O  (cytosol)
   Genes: gvg:HMPREF0421_21228

25. Trans Oct-2-Enoyl-[Acp] Reductase, EC 1.3.1.9, 2.3.1.86
   Octanoyl-ACP + NAD ⇌ NADH + H+ + (2E)-Octenoyl-[acp]  (cytosol)
   Genes: gvg:HMPREF0421_21228

26. Fatty-Acid Synthase, EC 2.3.1.85, 2.3.1.86, 4.2.1.59
   HMA ⇌ (2E)-Tetradecenoyl-[acp] + H2O  (cytosol)
   Genes: gvg:HMPREF0421_21228

27. C-acyltransferase(decarboxylating, oxoacyl- and enoyl-reducing), EC 1.3.1.9, 2.3.1.86
   NAD + Myristoyl-ACP ⇌ NADH + 2 H+ + (2E)-Tetradecenoyl-[acp]  (cytosol)
   Genes: gvg:HMPREF0421_21228

28. 2enoyl-acp reductase (c16:0), EC 1.3.1.9, 2.3.1.86
   NAD + hexadecanoyl-acp ⇌ (2E)-Hexadecenoyl-[acp] + NADH + H+  (cytosol)
   Genes: gvg:HMPREF0421_21228

29. Fatty-Acid Synthase, EC 2.3.1.85, 2.3.1.86, 4.2.1.61
   2 H+ + R-3-hydroxypalmitoyl-acyl-carrierprotein- ⇌ H2O + (2E)-Hexadecenoyl-[acp]  (cytosol)
   Genes: gvg:HMPREF0421_21228

30. Trans Hex-2-Enoyl-[Acp]-Reductase, EC 1.3.1.9, 2.3.1.86
   Hexanoyl-ACP + NAD ⇌ (2E)-Hexenoyl-[acp] + NADH + H+  (cytosol)
   Genes: gvg:HMPREF0421_21228

31. Fatty-Acid Synthase, EC 2.3.1.85, 2.3.1.86, 4.2.1.58
   D-3-Hydroxyhexanoyl-[acp] ⇌ H2O + (2E)-Hexenoyl-[acp]  (cytosol)
   Genes: gvg:HMPREF0421_21228

32. 2enoyl-acp reductase (c4:0), EC 1.3.1.9, 2.3.1.86
   Butyryl-ACP + NAD ⇌ But-2-enoyl-[acyl-carrier protein] + NADH + 2 H+  (cytosol)
   Genes: gvg:HMPREF0421_21228

33. Crotonoyl-[Acyl-Carrier-Protein] Hydratase, EC 4.2.1.58
   (R)-3-Hydroxybutanoyl-[acyl-carrier protein] ⇌ H2O + But-2-enoyl-[acyl-carrier protein]  (cytosol)
   Genes: gvg:HMPREF0421_21228

34. [Acyl-Carrier-Protein] Acetyltransferase
   CoA + H+ + hexadecanoyl-acp → Palmitoyl-CoA + ACP  (cytosol)